# De Novo Triacylglycerol Biosynthesis TG(14:0/18:4(6Z,9Z,12Z,15Z)/20:4(5Z,8Z,11Z,14Z)) (SMP0072922, PW073938)

Organism: Bos taurus
Category: Metabolic

## Summary
A triglyceride (TG, triacylglycerol, TAG, or triacylglyceride) is an ester derived from glycerol and three fatty acids. Triglycerides are the main constituents of body fat in humans and other animals, as well as vegetable fat. They are also present in the blood to enable the bidirectional transference of adipose fat and blood glucose from the liver, and are a major component of human skin oils (Wikipedia). De novo biosynthesis of triglycerides is also known as the phosphatidic acid pathway, and it is mainly associated with the liver and adipose tissue. All membrane-localized enzymes are coloured dark green in the image. First, dihydroxyacetone phosphate (or glycerone phosphate) from glycolysis is used by the cytosolic enzyme glycerol-3-phosphate dehydrogenase [NAD(+)] to synthesize sn-glycerol 3-phosphate. Second, the mitochondrial outer membrane enzyme glycerol-3-phosphate acyltransferase esterifies an acyl-group to the sn-1 position of sn-glycerol 3-phosphate to form 1-acyl-sn-glycerol 3-phosphate (lysophosphatidic acid or LPA). The next three steps are localized to the endoplasmic reticulum membrane. The enzyme 1-acyl-sn-glycerol-3-phosphate acyltransferase converts LPA into phosphatidic acid (1,2-diacyl-sn-glycerol 3-phosphate) by esterifying an acyl-group to the sn-2 position of the glycerol backbone. Next, magnesium-dependent phosphatidate phosphatase catalyzes the conversion of phosphatidic acid into diacylglycerol. Last, the enzyme diacylglycerol O-acyltransferase synthesizes triacylglycerol from diacylglycerol and a fatty acyl-CoA.

## Reactions and transport
1. NADH + Dihydroxyacetone phosphate + Hydrogen Ion => NAD + Glycerol 3-phosphate; catalyst: Glycerol-3-phosphate dehydrogenase [NAD(+)], cytoplasmic (GPD1)
2. Tetradecanoyl-CoA + Glycerol 3-phosphate => Coenzyme A + LPA(14:0/0:0); catalyst: Dihydroxyacetone phosphate acyltransferase (GNPAT)
3. Transport: LPA(14:0/0:0) [Mitochondrial Outer Membrane] => LPA(14:0/0:0) [Endoplasmic Reticulum Membrane]
4. LPA(14:0/0:0) + Stearidonoyl-CoA => Coenzyme A + PA(14:0/18:4(6Z,9Z,12Z,15Z)); catalyst: 1-acyl-sn-glycerol-3-phosphate acyltransferase alpha (AGPAT1)
5. PA(14:0/18:4(6Z,9Z,12Z,15Z)) + Water => Phosphate + DG(14:0/18:4(6Z,9Z,12Z,15Z)/0:0); catalyst: Lipin 1 (LPIN1)
6. Arachidonyl-CoA + DG(14:0/18:4(6Z,9Z,12Z,15Z)/0:0) => Coenzyme A + TG(14:0/18:4(6Z,9Z,12Z,15Z)/20:4(5Z,8Z,11Z,14Z)); catalyst: Diacylglycerol O-acyltransferase 1 (DGAT1)

## Linked pathways
Glycolysis via Dihydroxyacetone phosphate

## Proteins
Glycerol-3-phosphate dehydrogenase [NAD(+)], cytoplasmic (GPD1, Q5EA88); Dihydroxyacetone phosphate acyltransferase (GNPAT, A4IF87); Lipin 1 (LPIN1, E1BPE8); Diacylglycerol O-acyltransferase 1 (DGAT1, Q8MK44); 1-acyl-sn-glycerol-3-phosphate acyltransferase alpha (AGPAT1, Q95JH2)

## Metabolites
Arachidonyl-CoA; Coenzyme A; DG(14:0/18:4(6Z,9Z,12Z,15Z)/0:0); Dihydroxyacetone phosphate; Glycerol 3-phosphate; Hydrogen Ion; LPA(14:0/0:0); NAD; NADH; PA(14:0/18:4(6Z,9Z,12Z,15Z)); Phosphate; Stearidonoyl-CoA; TG(14:0/18:4(6Z,9Z,12Z,15Z)/20:4(5Z,8Z,11Z,14Z)); Tetradecanoyl-CoA; Water